One subsystem of GCF_000203855.3_ASM20385v3_genomic (zimmmermann-kogadeeva-group/GEMsembler), a genome-scale metabolic model of an organism or community that the file does not name: 21 reactions and 13 genes.

1. (S)-malate:NAD+ oxidoreductase (decarboxylating), EC 1.1.1.38
   NAD + L-Malate → CO2 + Pyruvate + NADH  (cytosol)
   Genes: NC_004567.2_1015132_1016772

2. ATP:pyruvate,water phosphotransferase, EC 2.7.9.2
   H2O + Pyruvate + ATP → Phosphate + 3 H+ + AMP + Phosphoenolpyruvate  (cytosol)
   Genes: NC_004567.2_1731798_1729516

3. 2-phospho-D-glycerate hydro-lyase (phosphoenolpyruvate-forming), EC 4.2.1.11
   2-Phospho-D-glycerate ⇌ H2O + Phosphoenolpyruvate  (cytosol)
   Genes: NC_004567.2_728190_729482 or NC_004567.2_1741103_1739856

4. (S)-Malate:NADP+ oxidoreductase(oxaloacetate-decarboxylating), EC 1.1.1.40
   NADP + L-Malate → CO2 + Pyruvate + NADPH  (cytosol)
   Genes: NC_004567.2_1003215_1004306

5. oxaloacetate carboxy-lyase (pyruvate-forming), EC 1.1.1.38
   H+ + Oxaloacetate → CO2 + Pyruvate  (cytosol)
   Genes: (NC_004567.2_1930973_1927554 and NC_004567.2_1003215_1004306) or NC_004567.2_1015132_1016772

6. D-Fructose-1,6-bisphosphate 1-phosphohydrolase, EC 3.1.3.11
   H2O + D-fructose-1,6-bisphosphate → Phosphate + D-fructose-6-phosphate  (cytosol)

7. D-glucose-6-phosphate aldose-ketose-isomerase, EC 5.3.1.9
   D-glucose-6-phosphate ⇌ D-fructose-6-phosphate  (cytosol)
   Genes: NC_004567.2_2234935_2233625

8. beta-D-Glucose 6-phosphate ketol-isomerase, EC 5.3.1.9
   beta-D-Glucose 6-phosphate ⇌ D-fructose-6-phosphate  (cytosol)
   Genes: NC_004567.2_2234935_2233625

9. D-fructose-1,6-bisphosphate D-glyceraldehyde-3-phosphate-lyase (glycerone-phosphate-forming), EC 4.1.2.13, 4.1.2.7
   D-fructose-1,6-bisphosphate ⇌ Glycerone-phosphate + Glyceraldehyde3-phosphate  (cytosol)
   Genes: NC_004567.2_301990_302832

10. D-glyceraldehyde-3-phosphate aldose-ketose-isomerase, EC 5.3.1.1
   Glyceraldehyde3-phosphate ⇌ Glycerone-phosphate  (cytosol)
   Genes: NC_004567.2_727350_728090

11. Sedoheptulose 1,7-bisphosphate D-glyceraldehyde-3-phosphate-lyase, EC 4.1.2.13, 4.1.2.7
   Sedoheptulose 1,7-bisphosphate ⇌ Glycerone-phosphate + D-Erythrose4-phosphate  (cytosol)
   Genes: NC_004567.2_301990_302832

12. D-Fructose 1-phosphate D-glyceraldehyde-3-phosphate-lyase, EC 4.1.2.13, 4.1.2.7
   D-fructose-1-phosphate ⇌ Glycerone-phosphate + D-Glyceraldehyde  (cytosol)
   Genes: NC_004567.2_301990_302832

13. beta-D-fructose-1,6-bisphosphate D-glyceraldehyde-3-phosphate-lyase (glycerone-phosphate-forming), EC 4.1.2.13, 4.1.2.7
   1,6-di-O-phosphonato-beta-D-fructofuranose ⇌ Glycerone-phosphate + Glyceraldehyde3-phosphate  (cytosol)
   Genes: NC_004567.2_301990_302832

14. D-Glyceraldehyde-3-phosphate:NAD+ oxidoreductase(phosphorylating), EC 1.2.1.12
   Phosphate + NAD + Glyceraldehyde3-phosphate ⇌ H+ + NADH + 1,3-Bisphospho-D-glycerate  (cytosol)
   Genes: NC_004567.2_724978_725997

15. ATP:3-phospho-D-glycerate 1-phosphotransferase, EC 2.7.2.3
   ATP + 3-Phosphoglycerate ⇌ ADP + 1,3-Bisphospho-D-glycerate  (cytosol)
   Genes: NC_004567.2_726136_727320

16. 2-Phospho-D-glycerate 2,3-phosphomutase, EC 5.4.2.11, 3.1.3.13
   2-Phospho-D-glycerate ⇌ 3-Phosphoglycerate  (cytosol)
   Genes: NC_004567.2_2828344_2827658 or NC_004567.2_570711_571385

17. alpha-D-Glucose 6-phosphate ketol-isomerase, EC 5.3.1.9
   D-glucose-6-phosphate ⇌ beta-D-Glucose 6-phosphate  (cytosol)
   Genes: NC_004567.2_2234935_2233625

18. 3-Phospho-D-erythronate hydro-lyase, EC 4.2.1.11
   3-Phospho-D-erythronate ⇌ H2O + Phosphoenol-4-deoxy-3-tetrulosonate  (cytosol)
   Genes: NC_004567.2_728190_729482 or NC_004567.2_1741103_1739856

19. alpha-D-Glucose 6-phosphate ketol-isomerase, EC 5.3.1.9
   6-O-phosphonato-alpha-D-glucopyranose ⇌ 6-O-phosphonato-beta-D-fructofuranose  (cytosol)
   Genes: NC_004567.2_2234935_2233625

20. beta-D-Fructose 1,6-bisphosphate 1-phosphohydrolase, EC 3.1.3.11
   H2O + 1,6-di-O-phosphonato-beta-D-fructofuranose → Phosphate + 6-O-phosphonato-beta-D-fructofuranose  (cytosol)

21. Fructose-bisphosphatase, EC 3.1.3.11
   H2O + 1,6-di-O-phosphonato-beta-D-fructofuranose → Phosphate + D-fructose-6-phosphate  (cytosol)

Genes: NC_004567.2_1731798_1729516, NC_004567.2_1015132_1016772, NC_004567.2_1003215_1004306, NC_004567.2_1930973_1927554, NC_004567.2_728190_729482, NC_004567.2_1741103_1739856, NC_004567.2_2234935_2233625, NC_004567.2_727350_728090, NC_004567.2_724978_725997, NC_004567.2_301990_302832, NC_004567.2_726136_727320, NC_004567.2_2828344_2827658, NC_004567.2_570711_571385

Subsystem: gluconeogenesis I